One subsystem of GCA_025148125.1 (dienerlab/2026_strain_course), a genome-scale metabolic model of an organism or community that the file does not name: 7 reactions and 1 gene.

reaction | equation | compartment | EC | gene rule | PMID
citrate hydroxymutase | Citrate ⇌ Isocitrate | cytosol | 4.2.1.3 | CP102267_1_3559 | -
isocitrate hydro-lyase (cis-aconitate-forming) | Isocitrate ⇌ H2O + cis-Aconitate | cytosol | 4.2.1.3 | CP102267_1_3559 | -
citrate hydro-lyase (cis-aconitate-forming) | Citrate ⇌ H2O + cis-Aconitate | cytosol | 4.2.1.3 | CP102267_1_3559 | -
isocitrate hydro-lyase (cis-aconitate-forming) | D-threo-Isocitric acid ⇌ H2O + cis-Aconitate | cytosol | 4.2.1.3 | CP102267_1_3559 | -
isocitrate hydro-lyase (cis-aconitate-forming) | D-erythro-Isocitric acid ⇌ H2O + cis-Aconitate | cytosol | 4.2.1.3 | CP102267_1_3559 | -
citrate hydroxymutase | Citrate ⇌ D-threo-Isocitric acid | cytosol | 4.2.1.3 | CP102267_1_3559 | -
citrate hydroxymutase | Citrate ⇌ D-erythro-Isocitric acid | cytosol | 4.2.1.3 | CP102267_1_3559 | -

Subsystem: glyoxylate cycle